UTP and CTP de novo biosynthesis in an organism or community that the file does not name
Subsystem of GCA_013304445.1 (dienerlab/2026_strain_course), a genome-scale metabolic model of an organism or community that the file does not name. It holds 17 reactions and 4 genes.

- ATP + 2'-Deoxy-5-hydroxymethylcytidine-5'-diphosphate <-> ADP + 2'-Deoxy-5-hydroxymethylcytidine-5'-triphosphate in the cytosol. ATP:2'-deoxy-5-hydroxymethylcytidine-5'-diphosphate phosphotransferase (EC 2.7.4.6), encoded by JAAITA010000003_1_140.
- ATP + UDP <-> ADP + UTP in the cytosol. ATP:UDP phosphotransferase (EC 2.7.4.6), encoded by JAAITA010000003_1_140.
- NH3 + ATP + UTP -> Phosphate + 2 H+ + ADP + CTP in the cytosol. UTP:ammonia ligase(ADP-forming) (EC 6.3.4.2), encoded by JAAITA010000010_1_79.
- ATP + CDP <-> ADP + CTP in the cytosol. ATP:CDP phosphotransferase (EC 2.7.4.6), encoded by JAAITA010000003_1_140.
- H2O + ATP + L-Glutamine + UTP -> Phosphate + 2 H+ + ADP + L-Glutamate + CTP in the cytosol. UTP:L-glutamine amido-ligase (ADP-forming) (EC 6.3.4.2), encoded by JAAITA010000010_1_79.
- H+ + ATP + UMP <-> ADP + UDP in the cytosol. ATP:UMP phosphotransferase (EC 2.7.4.22, 2.7.4.14), encoded by JAAITA010000008_1_85 or JAAITA010000018_1_37.
- ATP + GDP <-> ADP + GTP in the cytosol. ATP:GDP phosphotransferase (EC 2.7.4.6), encoded by JAAITA010000003_1_140.
- ATP + NDP <-> ADP + NTP in the cytosol. ATP:nucleoside-diphosphate phosphotransferase (EC 2.7.4.6), encoded by JAAITA010000003_1_140.
- H+ + ATP + CMP -> ADP + CDP in the cytosol. ATP:CMP phosphotransferase (EC 2.7.4.22, 2.7.4.14), encoded by JAAITA010000008_1_85 or JAAITA010000018_1_37.
- ATP + IDP <-> ADP + ITP in the cytosol. ATP:IDP phosphotransferase (EC 2.7.4.6), encoded by JAAITA010000003_1_140.
- ATP + dADP <-> ADP + dATP in the cytosol. ATP:dADP phosphotransferase (EC 2.7.4.6), encoded by JAAITA010000003_1_140.
- H+ + ATP + dCMP <-> ADP + dCDP in the cytosol. ATP:dCMP phosphotransferase (EC 2.7.4.22, 2.7.4.14), encoded by JAAITA010000008_1_85 or JAAITA010000018_1_37.
- ATP + dCDP <-> ADP + dCTP in the cytosol. ATP:dCDP phosphotransferase (EC 2.7.4.6), encoded by JAAITA010000003_1_140.
- ATP + dGDP <-> ADP + dGTP in the cytosol. ATP:dGDP phosphotransferase (EC 2.7.4.6), encoded by JAAITA010000003_1_140.
- ATP + dTDP <-> ADP + TTP in the cytosol. ATP:dTDP phosphotransferase (EC 2.7.4.6), encoded by JAAITA010000003_1_140.
- ATP + dUDP <-> ADP + dUTP in the cytosol. ATP:dUDP phosphotransferase (EC 2.7.4.6), encoded by JAAITA010000003_1_140.
- ATP + dIDP <-> ADP + dITP in the cytosol. ATP:dIDP phosphotransferase (EC 2.7.4.6), encoded by JAAITA010000003_1_140.

Genes: JAAITA010000003_1_140, JAAITA010000008_1_85, JAAITA010000018_1_37, JAAITA010000010_1_79